Phospholipid Biosynthesis CL(18:1(9Z)/16:1(9Z)/18:1(9Z)/17:0cycw7) (SMP0002028, PW002014)

Organism: Escherichia coli
Category: Metabolite Pathway / Metabolic

Summary:
Phospholipids are membrane components in E. coli. The major phospholipids of E. coli are phosphatidylethanolamine, phosphatidylglycerol, and cardiolipin. All phospholipids contain sn-glycerol-3-phosphate esterified with fatty acids at the sn-1 and sn-2 positions. The reaction starts from a glycerone phosphate (dihydroxyacetone phosphate) produced in glycolysis. The glycerone phosphate is transformed into an sn-glycerol 3-phosphate (glycerol 3 phosphate) by NADPH-driven glycerol-3-phosphate dehydrogenase. sn-Glycerol 3-phosphate is transformed to a 1-acyl-sn-glycerol 3-phosphate (lysophosphatidic acid). This can be achieved by an sn-glycerol-3-phosphate acyltransferase that interacts either with a long-chain acyl-CoA or with an acyl-[acp]. The 1-acyl-sn-glycerol 3-phosphate is transformed into a 1,2-diacyl-sn-glycerol 3-phosphate (phosphatidic acid) through a 1-acylglycerol-3-phosphate O-acyltransferase. This compound is then converted into a CPD-diacylglycerol through a CTP phosphatidate cytididyltransferase. CPD-diacylglycerol can be transformed either into an L-1-phosphatidylserine or an L-1-phosphatidylglycerol-phosphate through a phosphatidylserine synthase or a phosphatidylglycerophosphate synthase, respectively. The L-1-phosphatidylserine transforms into L-1-phosphatidylethanolamine through a phosphatidylserine decarboxylase. On the other hand, L-1-phosphatidylglycerol-phosphate gets transformed into an L-1-phosphatidyl-glycerol through a phosphatidylglycerophosphatase. These 2 products combine to produce a cardiolipin and an ethanolamine. The L-1 phosphatidyl-glycerol can also interact with cardiolipin synthase resulting in a glycerol and a cardiolipin.

Reactions:
1. Dihydroxyacetone phosphate + Hydrogen Ion + NADPH => NADP + Glycerol 3-phosphate; catalysed by glycerol-3-phosphate dehydrogenase (aerobic) (gpsA); EC 1.1.1.94
2. Acyl carrier protein (acpP) + Glycerol 3-phosphate => Acyl carrier protein (acpP) + LPA(18:1(9Z)/0:0); catalysed by Glycerol-3-phosphate acyltransferase (plsB)
3. LPA(18:1(9Z)/0:0) + Stearoyl-CoA => Coenzyme A + DG(19:1(9Z)/18:1(9Z)/0:0); catalysed by 1-acyl-sn-glycerol-3-phosphate acyltransferase (plsC)
4. Acyl carrier protein (acpP) + LPA(18:1(9Z)/0:0) => Acyl carrier protein (acpP) + DG(19:1(9Z)/18:1(9Z)/0:0); catalysed by 1-acyl-sn-glycerol-3-phosphate acyltransferase (plsC)
5. Octadecenoyl-CoA (N-C18:1CoA) + Glycerol 3-phosphate => Coenzyme A + LPA(18:1(9Z)/0:0); catalysed by Glycerol-3-phosphate acyltransferase (plsB)
6. CDP-DG(19:1(9Z)/18:1(9Z)) + Glycerol 3-phosphate => Cytidine monophosphate + Hydrogen Ion + PGP(18:1(9Z)/18:1(9Z)); catalysed by CDP-diacylglycerol--glycerol-3-phosphate 3-phosphatidyltransferase (pgsA)
7. Hydrogen Ion + PS(18:1(9Z)/17:0cycw7c) => PE(18:1(9Z)/17:0cycw7c) + Carbon dioxide; catalysed by Phosphatidylserine decarboxylase proenzyme (psd)
8. PE(18:1(9Z)/17:0cycw7c) + PG(18:1(9Z)/16:1(9Z)) => Ethanolamine + CL(18:1(9Z)/16:1(9Z)/18:1(9Z)/17:0cycw7c); catalysed by cardiolipin synthase c (clsC)
9. Cytidine triphosphate + Hydrogen Ion + DG(18:1(9Z)/17:0cycw7c/0:0) => CDP-DG(18:1(9Z)/17:0cycw7c) + Pyrophosphate; catalysed by Phosphatidate cytidylyltransferase (cdsA)
10. CDP-DG(19:1(9Z)/18:1(9Z)) + L-Serine => Cytidine monophosphate + Hydrogen Ion + PS(19:iso/18:1(9Z)); catalysed by CDP-diacylglycerol--serine O-phosphatidyltransferase (pssA)

Linked pathways:
glycolysis and pyruvate dehydrogenase (SMP00807)

Proteins:
1-acyl-sn-glycerol-3-phosphate acyltransferase (plsC, P26647); Glycerol-3-phosphate dehydrogenase [NAD(P)+] (gpsA, P0A6S7); CDP-diacylglycerol--serine O-phosphatidyltransferase (pssA, P23830); Acyl carrier protein (acpP, P0A6A8); Glycerol-3-phosphate acyltransferase (plsB, P0A7A7); CDP-diacylglycerol--glycerol-3-phosphate 3-phosphatidyltransferase (pgsA, P0ABF8); cardiolipin synthase c (clsC, P75919); Phosphatidate cytidylyltransferase (cdsA, P0ABG1); Phosphatidylserine decarboxylase proenzyme (psd, P0A8K1)

Metabolites:
CDP-DG(18:1(9Z)/17:0cycw7c); CDP-DG(19:1(9Z)/18:1(9Z)); CL(18:1(9Z)/16:1(9Z)/18:1(9Z)/17:0cycw7c); Carbon dioxide; Coenzyme A; Cytidine monophosphate; Cytidine triphosphate; DG(18:1(9Z)/17:0cycw7c/0:0); DG(19:1(9Z)/18:1(9Z)/0:0); Dihydroxyacetone phosphate; Ethanolamine; Glycerol 3-phosphate; Hydrogen Ion; L-Serine; LPA(18:1(9Z)/0:0); NADP; NADPH; Octadecenoyl-CoA (N-C18:1CoA); PE(18:1(9Z)/17:0cycw7c); PG(18:1(9Z)/16:1(9Z)); PGP(18:1(9Z)/18:1(9Z)); PS(18:1(9Z)/17:0cycw7c); PS(19:iso/18:1(9Z)); Pyrophosphate; Stearoyl-CoA

References:
PMID 26443744, PMID 8041620, PMID 9278503, PMID 16738553, PMID 10074094, PMID 6251087, PMID 6997313, PMID 1557036, PMID 2995358, PMID 2002065, PMID 9205837, PMID 3042771, PMID 7610040, PMID 3003065, PMID 8195097, PMID 9097040, PMID 2846511, PMID 8940025